Metabolic pathways - Natronomonas salina (part 1 of 6)
KEGG pathway nsal01100
Organism: Natronomonas salina (Prokaryotes > Archaea > Methanobacteriota > Natronomonas)
Genes are placed on KEGG's reference pathway by orthology. The organism may not use every step.
Class: Pathway map

[Citrate cycle (TCA cycle, Krebs cycle) (module M00009, complete in this genome)]
1. Acetyl-CoA + Oxaloacetate <=> Citrate. Citrate + CoA <=> Acetyl-CoA + H2O + Oxaloacetate (R00351, EC 2.3.3.1, 2.3.3.5). Catalysed by citrate synthase: HWV07_08150.
2. Citrate <=> Isocitrate. Citrate <=> cis-Aconitate + H2O (R01325, EC 4.2.1.3). Catalysed by aconitate hydratase: HWV07_10015. Then: Isocitrate <=> cis-Aconitate + H2O (R01900, EC 4.2.1.3). Catalysed by aconitate hydratase: HWV07_10015. Alternatively: Citrate <=> Isocitrate (R01324, EC 4.2.1.3). Catalysed by aconitate hydratase: HWV07_10015.
3. Isocitrate <=> 2-Oxoglutarate. Isocitrate + NADP+ <=> Oxalosuccinate + NADPH + H+ (R01899, EC 1.1.1.42). Catalysed by isocitrate dehydrogenase: icd (HWV07_14045). Then: Oxalosuccinate <=> 2-Oxoglutarate + CO2 (R00268, EC 1.1.1.42). Catalysed by isocitrate dehydrogenase: icd. Alternatively: Isocitrate + NADP+ <=> 2-Oxoglutarate + CO2 + NADPH + H+ (R00267, EC 1.1.1.42). Catalysed by isocitrate dehydrogenase: icd.
4. 2-Oxoglutarate + Enzyme N6-(lipoyl)lysine => [Dihydrolipoyllysine-residue succinyltransferase] S-succinyldihydrolipoyllysine. Reaction R00621 then R03316 or R01700. No gene is listed for this step.
5. [Dihydrolipoyllysine-residue succinyltransferase] S-succinyldihydrolipoyllysine => Succinyl-CoA + Enzyme N6-(dihydrolipoyl)lysine. Reaction R02570. No gene is listed for this step.
6. Enzyme N6-(dihydrolipoyl)lysine <=> Enzyme N6-(lipoyl)lysine. Enzyme N6-(dihydrolipoyl)lysine + NAD+ <=> Enzyme N6-(lipoyl)lysine + NADH + H+ (R07618, EC 1.8.1.4). Catalysed by dihydrolipoyl dehydrogenase: lpdA (HWV07_12990).
  Alternative to steps 4-5: 2-Oxoglutarate <=> Succinyl-CoA. 2 Reduced ferredoxin + Succinyl-CoA + CO2 + 2 H+ <=> 2 Oxidized ferredoxin + 2-Oxoglutarate + CoA (R01197, EC 1.2.7.11, 1.2.7.3). Catalysed by 2-oxoglutarate/2-oxoacid ferredoxin oxidoreductase subunit alpha: HWV07_14075; 2-oxoglutarate/2-oxoacid ferredoxin oxidoreductase subunit beta: HWV07_14080.
7. Succinyl-CoA <=> Succinate. ATP + Succinate + CoA <=> ADP + Orthophosphate + Succinyl-CoA (R00405, EC 6.2.1.5). Catalysed by succinyl-CoA synthetase alpha subunit: sucD (HWV07_19460); succinyl-CoA synthetase beta subunit: sucC (HWV07_19465). Alternatively: Succinyl-CoA + Acetate <=> Acetyl-CoA + Succinate (R10343, EC 2.8.3.18). Catalysed by succinyl-CoA:acetate CoA-transferase: HWV07_13720.
8. Succinate <=> Fumarate. Quinone + Succinate <=> Hydroquinone + Fumarate (R02164, EC 1.3.5.1). Catalysed by succinate dehydrogenase flavoprotein subunit: HWV07_01410; succinate dehydrogenase iron-sulfur subunit: HWV07_01415; succinate dehydrogenase cytochrome b subunit: sdhC (HWV07_01425); succinate dehydrogenase membrane anchor subunit: HWV07_01420.
9. Fumarate <=> (S)-Malate. (S)-Malate <=> Fumarate + H2O (R01082, EC 4.2.1.2). Catalysed by fumarate hydratase, class II: HWV07_03040.
10. (S)-Malate <=> Oxaloacetate. (S)-Malate + NAD+ <=> Oxaloacetate + NADH + H+ (R00342, EC 1.1.1.37). Catalysed by malate dehydrogenase: HWV07_12380.

[Valine/isoleucine biosynthesis, pyruvate => valine / 2-oxobutanoate => isoleucine (module M00019, complete in this genome)]
1. Pyruvate <=> (S)-2-Acetolactate. (S)-2-Acetolactate + CO2 <=> 2 Pyruvate (R00226, EC 2.2.1.6). Catalysed by acetolactate synthase I/II/III large subunit: ilvB (HWV07_00685), HWV07_03925, HWV07_04645, HWV07_17850; acetolactate synthase I/III small subunit: ilvN (HWV07_00690).
2. (S)-2-Acetolactate <=> 3-Hydroxy-3-methyl-2-oxobutanoic acid (R05071, EC 1.1.1.86). Catalysed by ketol-acid reductoisomerase: ilvC (HWV07_00695).
3. 3-Hydroxy-3-methyl-2-oxobutanoic acid => (R)-2,3-Dihydroxy-3-methylbutanoate. (R)-2,3-Dihydroxy-3-methylbutanoate + NADP+ <=> 3-Hydroxy-3-methyl-2-oxobutanoic acid + NADPH + H+ (R04440, EC 1.1.1.86). Catalysed by ketol-acid reductoisomerase: ilvC.
  Alternative to steps 2-3: (S)-2-Acetolactate => (R)-2,3-Dihydroxy-3-methylbutanoate. (R)-2,3-Dihydroxy-3-methylbutanoate + NADP+ <=> (S)-2-Acetolactate + NADPH + H+ (R04439, EC 1.1.1.86). Catalysed by ketol-acid reductoisomerase: ilvC.
4. (R)-2,3-Dihydroxy-3-methylbutanoate <=> 3-Methyl-2-oxobutanoic acid. (R)-2,3-Dihydroxy-3-methylbutanoate <=> 3-Methyl-2-oxobutanoic acid + H2O (R04441, EC 4.2.1.9). Catalysed by dihydroxy-acid dehydratase: ilvD (HWV07_18660).
5. 3-Methyl-2-oxobutanoic acid <=> L-Valine. L-Valine + 2-Oxoglutarate <=> 3-Methyl-2-oxobutanoic acid + L-Glutamate (R01214, EC 2.6.1.42). Catalysed by branched-chain amino acid aminotransferase: HWV07_06310, HWV07_07565.
6. New starting compound: 2-Oxobutanoate <=> (S)-2-Aceto-2-hydroxybutanoate. Pyruvate + 2-Oxobutanoate <=> (S)-2-Aceto-2-hydroxybutanoate + CO2 (R08648, EC 2.2.1.6). Catalysed by acetolactate synthase I/II/III large subunit: ilvB, HWV07_03925, HWV07_04645, HWV07_17850; acetolactate synthase I/III small subunit: ilvN.
7. (S)-2-Aceto-2-hydroxybutanoate <=> (R)-3-Hydroxy-3-methyl-2-oxopentanoate (R05069, EC 1.1.1.86). Catalysed by ketol-acid reductoisomerase: ilvC.
8. (R)-3-Hydroxy-3-methyl-2-oxopentanoate => (R)-2,3-Dihydroxy-3-methylpentanoate. (R)-2,3-Dihydroxy-3-methylpentanoate + NADP+ <=> (R)-3-Hydroxy-3-methyl-2-oxopentanoate + NADPH + H+ (R05068, EC 1.1.1.86). Catalysed by ketol-acid reductoisomerase: ilvC.
9. (R)-2,3-Dihydroxy-3-methylpentanoate <=> (S)-3-Methyl-2-oxopentanoic acid. (R)-2,3-Dihydroxy-3-methylpentanoate <=> (S)-3-Methyl-2-oxopentanoic acid + H2O (R05070, EC 4.2.1.9). Catalysed by dihydroxy-acid dehydratase: ilvD.
10. (S)-3-Methyl-2-oxopentanoic acid <=> L-Isoleucine. L-Isoleucine + 2-Oxoglutarate <=> (S)-3-Methyl-2-oxopentanoic acid + L-Glutamate (R02199, EC 2.6.1.42). Catalysed by branched-chain amino acid aminotransferase: HWV07_06310, HWV07_07565.

[Histidine biosynthesis, PRPP => histidine (module M00026, complete in this genome)]
1. 5-Phospho-alpha-D-ribose 1-diphosphate <=> 1-(5-Phospho-D-ribosyl)-ATP. 1-(5-Phospho-D-ribosyl)-ATP + Diphosphate <=> ATP + 5-Phospho-alpha-D-ribose 1-diphosphate (R01071, EC 2.4.2.17). Catalysed by ATP phosphoribosyltransferase: HWV07_11795.
2. 1-(5-Phospho-D-ribosyl)-ATP <=> Phosphoribosyl-AMP. 1-(5-Phospho-D-ribosyl)-ATP + H2O <=> Phosphoribosyl-AMP + Diphosphate (R04035, EC 3.6.1.31). Catalysed by phosphoribosyl-ATP pyrophosphohydrolase: hisE (HWV07_10780).
3. Phosphoribosyl-AMP <=> 5-(5-Phospho-D-ribosylaminoformimino)-1-(5-phosphoribosyl)-imidazole-4-carboxamide. Phosphoribosyl-AMP + H2O <=> 5-(5-Phospho-D-ribosylaminoformimino)-1-(5-phosphoribosyl)-imidazole-4-carboxamide (R04037, EC 3.5.4.19). Catalysed by phosphoribosyl-AMP cyclohydrolase: hisI (HWV07_16345).
4. 5-(5-Phospho-D-ribosylaminoformimino)-1-(5-phosphoribosyl)-imidazole-4-carboxamide <=> N-(5'-Phospho-D-1'-ribulosylformimino)-5-amino-1-(5''-phospho-D-ribosyl)-4-imidazolecarboxamide (R04640, EC 5.3.1.16). Catalysed by phosphoribosylformimino-5-aminoimidazole carboxamide ribotide isomerase: HWV07_16680.
5. N-(5'-Phospho-D-1'-ribulosylformimino)-5-amino-1-(5''-phospho-D-ribosyl)-4-imidazolecarboxamide <=> D-erythro-1-(Imidazol-4-yl)glycerol 3-phosphate. N-(5'-Phospho-D-1'-ribulosylformimino)-5-amino-1-(5''-phospho-D-ribosyl)-4-imidazolecarboxamide + L-Glutamine <=> D-erythro-1-(Imidazol-4-yl)glycerol 3-phosphate + 1-(5'-Phosphoribosyl)-5-amino-4-imidazolecarboxamide + L-Glutamate (R04558, EC 4.3.2.10). Catalysed by imidazole glycerol-phosphate synthase subunit HisF: hisF (HWV07_04055); imidazole glycerol-phosphate synthase subunit HisH: hisH (HWV07_07960).
6. D-erythro-1-(Imidazol-4-yl)glycerol 3-phosphate <=> 3-(Imidazol-4-yl)-2-oxopropyl phosphate. D-erythro-1-(Imidazol-4-yl)glycerol 3-phosphate <=> 3-(Imidazol-4-yl)-2-oxopropyl phosphate + H2O (R03457, EC 4.2.1.19). Catalysed by imidazoleglycerol-phosphate dehydratase: hisB (HWV07_16695).
7. 3-(Imidazol-4-yl)-2-oxopropyl phosphate <=> L-Histidinol phosphate. L-Histidinol phosphate + 2-Oxoglutarate <=> 3-(Imidazol-4-yl)-2-oxopropyl phosphate + L-Glutamate (R03243, EC 2.6.1.9). Catalysed by histidinol-phosphate aminotransferase: HWV07_00770.
8. L-Histidinol phosphate <=> L-Histidinol. L-Histidinol phosphate + H2O <=> L-Histidinol + Orthophosphate (R03013, EC 3.1.3.15). Catalysed by histidinol-phosphatase (PHP family): HWV07_10215.
9. L-Histidinol <=> L-Histidinal. L-Histidinol + NAD+ <=> L-Histidinal + NADH + H+ (R03012, EC 1.1.1.23). Catalysed by histidinol dehydrogenase: hisD (HWV07_19290).
10. L-Histidinal <=> L-Histidine. L-Histidinal + H2O + NAD+ <=> L-Histidine + NADH + H+ (R01163, EC 1.1.1.23). Catalysed by histidinol dehydrogenase: hisD.

[Deoxyribonucleotide biosynthesis, ADP/GDP/CDP/UDP => dATP/dGTP/dCTP/dUTP (module M00053, complete in this genome)]
1. ADP <=> dADP. dADP + Thioredoxin disulfide + H2O <=> Thioredoxin + ADP (R02017, EC 1.17.4.1). Catalysed by ribonucleoside-diphosphate reductase alpha chain: HWV07_15745; ribonucleoside-diphosphate reductase beta chain: HWV07_02005, HWV07_07385, HWV07_09355, HWV07_15150, HWV07_19470.
2. dADP <=> dATP. ATP + dADP <=> ADP + dATP (R01137, EC 2.7.4.6). Catalysed by nucleoside-diphosphate kinase: ndk (HWV07_02610).
3. New starting compound: GDP <=> dGDP. dGDP + Thioredoxin disulfide + H2O <=> GDP + Thioredoxin (R02019, EC 1.17.4.1). Catalysed by ribonucleoside-diphosphate reductase alpha chain: HWV07_15745; ribonucleoside-diphosphate reductase beta chain: HWV07_02005, HWV07_07385, HWV07_09355, HWV07_15150, HWV07_19470.
4. dGDP <=> dGTP. ATP + dGDP <=> ADP + dGTP (R01857, EC 2.7.4.6). Catalysed by nucleoside-diphosphate kinase: ndk.
5. New starting compound: CDP <=> dCDP. dCDP + Thioredoxin disulfide + H2O <=> Thioredoxin + CDP (R02024, EC 1.17.4.1). Catalysed by ribonucleoside-diphosphate reductase alpha chain: HWV07_15745; ribonucleoside-diphosphate reductase beta chain: HWV07_02005, HWV07_07385, HWV07_09355, HWV07_15150, HWV07_19470.
6. dCDP <=> dCTP. ATP + dCDP <=> ADP + dCTP (R02326, EC 2.7.4.6). Catalysed by nucleoside-diphosphate kinase: ndk.
7. New starting compound: UDP <=> dUDP. dUDP + Thioredoxin disulfide + H2O <=> Thioredoxin + UDP (R02018, EC 1.17.4.1). Catalysed by ribonucleoside-diphosphate reductase alpha chain: HWV07_15745; ribonucleoside-diphosphate reductase beta chain: HWV07_02005, HWV07_07385, HWV07_09355, HWV07_15150, HWV07_19470.
8. dUDP <=> dUTP. ATP + dUDP <=> ADP + dUTP (R02331, EC 2.7.4.6). Catalysed by nucleoside-diphosphate kinase: ndk.

[Coenzyme A biosynthesis, archaea, 2-oxoisovalerate => 4-phosphopantoate => CoA (module M00914, complete in this genome)]
1. 3-Methyl-2-oxobutanoic acid <=> 2-Dehydropantoate. 5,10-Methylenetetrahydrofolate + 3-Methyl-2-oxobutanoic acid + H2O <=> Tetrahydrofolate + 2-Dehydropantoate (R01226, EC 2.1.2.11). Catalysed by 3-methyl-2-oxobutanoate hydroxymethyltransferase: panB (HWV07_01340).
2. 2-Dehydropantoate <=> (R)-Pantoate. (R)-Pantoate + NADP+ <=> 2-Dehydropantoate + NADPH + H+ (R02472, EC 1.1.1.169). Catalysed by 2-dehydropantoate 2-reductase: HWV07_07750, HWV07_08215.
3. (R)-Pantoate <=> (R)-4-Phosphopantoate. ATP + (R)-Pantoate <=> ADP + (R)-4-Phosphopantoate (R09378, EC 2.7.1.169). Catalysed by pantoate kinase: HWV07_06155.
4. (R)-4-Phosphopantoate <=> D-4'-Phosphopantothenate. ATP + (R)-4-Phosphopantoate + beta-Alanine <=> AMP + Diphosphate + D-4'-Phosphopantothenate (R09379, EC 6.3.2.36). Catalysed by 4-phosphopantoate---beta-alanine ligase: HWV07_06170.
5. D-4'-Phosphopantothenate <=> (R)-4'-Phosphopantothenoyl-L-cysteine. CTP + D-4'-Phosphopantothenate + L-Cysteine <=> CMP + Diphosphate + (R)-4'-Phosphopantothenoyl-L-cysteine (R04231, EC 6.3.2.5). Catalysed by phosphopantothenoylcysteine decarboxylase / phosphopantothenate---cysteine ligase: coaBC (HWV07_05635).
6. (R)-4'-Phosphopantothenoyl-L-cysteine <=> Pantetheine 4'-phosphate. (R)-4'-Phosphopantothenoyl-L-cysteine <=> Pantetheine 4'-phosphate + CO2 (R03269, EC 4.1.1.36). Catalysed by phosphopantothenoylcysteine decarboxylase / phosphopantothenate---cysteine ligase: coaBC.
7. Pantetheine 4'-phosphate <=> Dephospho-CoA. ATP + Pantetheine 4'-phosphate <=> Diphosphate + Dephospho-CoA (R03035, EC 2.7.7.3). Catalysed by pantetheine-phosphate adenylyltransferase: HWV07_01180, HWV07_06705.
8. Dephospho-CoA <=> CoA. GTP + Dephospho-CoA <=> GDP + CoA (R12608, EC 2.7.1.237). Catalysed by GTP-dependent dephospho-CoA kinase: HWV07_16765.

[Glyoxylate cycle (module M00012, complete in this genome)]
1. Acetyl-CoA + Oxaloacetate <=> Citrate. Reaction R00351 (HWV07_08150), as in step 1 of module M00009.
2. Citrate <=> cis-Aconitate. Reaction R01325 (HWV07_10015), as in step 2 of module M00009.
3. cis-Aconitate <=> Isocitrate. Reaction R01900 (HWV07_10015), as in step 2 of module M00009.
4. Isocitrate <=> Glyoxylate. Isocitrate <=> Succinate + Glyoxylate (R00479, EC 4.1.3.1). Catalysed by isocitrate/methylisocitrate lyase: HWV07_07390.
5. Acetyl-CoA + Glyoxylate <=> (S)-Malate. L-Malyl-CoA <=> Acetyl-CoA + Glyoxylate (R00473, EC 4.1.3.24). Catalysed by bifunctional (S)-malyl-CoA lyase/thioesterase: HWV07_07395. Then: L-Malyl-CoA + H2O <=> (S)-Malate + CoA (R10612, EC 3.1.2.30). Catalysed by bifunctional (S)-malyl-CoA lyase/thioesterase: HWV07_07395.
6. (S)-Malate <=> Oxaloacetate. Reaction R00342 (HWV07_12380), as in step 10 of module M00009.

[C5 isoprenoid biosynthesis, mevalonate pathway, archaea (module M00849, complete in this genome)]
1. Acetyl-CoA <=> Acetoacetyl-CoA. 2 Acetyl-CoA <=> CoA + Acetoacetyl-CoA (R00238, EC 2.3.1.16, 2.3.1.9). Catalysed by acetyl-CoA C-acetyltransferase: HWV07_01055, HWV07_02105, HWV07_02660, HWV07_04425; acetyl-CoA acyltransferase: HWV07_16705, HWV07_18945.
2. Acetoacetyl-CoA + Acetyl-CoA <=> (S)-3-Hydroxy-3-methylglutaryl-CoA. (S)-3-Hydroxy-3-methylglutaryl-CoA + CoA <=> Acetyl-CoA + H2O + Acetoacetyl-CoA (R01978, EC 2.3.3.10). Catalysed by hydroxymethylglutaryl-CoA synthase: HWV07_01050, HWV07_18400.
3. (S)-3-Hydroxy-3-methylglutaryl-CoA <=> (R)-Mevalonate. (R)-Mevalonate + CoA + 2 NADP+ <=> (S)-3-Hydroxy-3-methylglutaryl-CoA + 2 NADPH + 2 H+ (R02082, EC 1.1.1.34). Catalysed by hydroxymethylglutaryl-CoA reductase (NADPH): hmgA (HWV07_16915).
4. (R)-Mevalonate <=> (R)-5-Phosphomevalonate. ATP + (R)-Mevalonate <=> ADP + (R)-5-Phosphomevalonate (R02245, EC 2.7.1.36). Catalysed by mevalonate kinase: mvk (HWV07_02355).
5. (R)-5-Phosphomevalonate <=> trans-Anhydromevalonate 5-phosphate. Reaction R12894. No gene is listed for this step.
6. trans-Anhydromevalonate 5-phosphate <=> Isopentenyl phosphate. Reaction R12895. No gene is listed for this step.
  Alternative to steps 5-6: (R)-5-Phosphomevalonate <=> Isopentenyl phosphate. (R)-5-Phosphomevalonate + ATP <=> Isopentenyl phosphate + ADP + Orthophosphate + CO2 (R10561, EC 4.1.1.99). Catalysed by phosphomevalonate decarboxylase: mvaD (HWV07_03955).
7. From the product of step 3: (R)-Mevalonate <=> (R)-Mevalonate 3-phosphate. Reaction R10779. No gene is listed for this step.
8. (R)-Mevalonate 3-phosphate <=> (R)-Mevalonate 3,5-bisphosphate. Reaction R10780. No gene is listed for this step.
9. (R)-Mevalonate 3,5-bisphosphate <=> Isopentenyl phosphate. Reaction R10781. No gene is listed for this step.
10. Isopentenyl phosphate <=> Isopentenyl diphosphate. ATP + Isopentenyl phosphate <=> ADP + Isopentenyl diphosphate (R10093, EC 2.7.4.26). Catalysed by isopentenyl phosphate kinase: HWV07_02360.
11. Isopentenyl diphosphate <=> Dimethylallyl diphosphate (R01123, EC 5.3.3.2). Catalysed by isopentenyl-diphosphate Delta-isomerase: HWV07_18365.

[Methylcitrate cycle (module M00982, complete in this genome)]
1. Oxaloacetate + Propanoyl-CoA <=> 2-Methylcitrate. 2-Methylcitrate + CoA <=> Propanoyl-CoA + Oxaloacetate + H2O (R00931, EC 2.3.3.5). Catalysed by 2-methylcitrate synthase: HWV07_08150.
2. 2-Methylcitrate <=> 2-Methyl-trans-aconitate. Reaction R11263. No gene is listed for this step.
3. 2-Methyl-trans-aconitate <=> (Z)-But-2-ene-1,2,3-tricarboxylate. Reaction R11264. No gene is listed for this step.
  Alternative to steps 2-3: 2-Methylcitrate <=> (Z)-But-2-ene-1,2,3-tricarboxylate. 2-Methylcitrate <=> (Z)-But-2-ene-1,2,3-tricarboxylate + H2O (R04424, EC 4.2.1.79). Catalysed by 2-methylcitrate dehydratase: HWV07_18355.
4. (Z)-But-2-ene-1,2,3-tricarboxylate <=> (2S,3R)-3-Hydroxybutane-1,2,3-tricarboxylate. (2S,3R)-3-Hydroxybutane-1,2,3-tricarboxylate <=> (Z)-But-2-ene-1,2,3-tricarboxylate + H2O (R04425, EC 4.2.1.99). Catalysed by aconitate hydratase A / 2-methylisocitrate dehydratase: HWV07_10015.
5. (2S,3R)-3-Hydroxybutane-1,2,3-tricarboxylate <=> Succinate. (2S,3R)-3-Hydroxybutane-1,2,3-tricarboxylate <=> Pyruvate + Succinate (R00409, EC 4.1.3.30). Catalysed by isocitrate/methylisocitrate lyase: HWV07_07390.
6. Succinate <=> Fumarate. Reaction R02164 (HWV07_01410, HWV07_01415, sdhC, HWV07_01420), as in step 8 of module M00009.
7. Fumarate <=> (S)-Malate. Reaction R01082 (HWV07_03040), as in step 9 of module M00009.
8. (S)-Malate <=> Oxaloacetate. Reaction R00342 (HWV07_12380), as in step 10 of module M00009.

[Tryptophan biosynthesis, chorismate => tryptophan (module M00023, complete in this genome)]
1. Chorismate <=> Anthranilate. Chorismate + Ammonia <=> Anthranilate + Pyruvate + H2O (R00985, EC 4.1.3.27). Catalysed by anthranilate synthase component I: pabB (HWV07_06300), trpE (HWV07_15755); anthranilate synthase component II: HWV07_06305, HWV07_15750. Alternatively: Chorismate + L-Glutamine <=> Anthranilate + Pyruvate + L-Glutamate (R00986, EC 4.1.3.27). Catalysed by anthranilate synthase component I: pabB, trpE; anthranilate synthase component II: HWV07_06305, HWV07_15750.
2. Anthranilate <=> N-(5-Phospho-D-ribosyl)anthranilate. N-(5-Phospho-D-ribosyl)anthranilate + Diphosphate <=> Anthranilate + 5-Phospho-alpha-D-ribose 1-diphosphate (R01073, EC 2.4.2.18). Catalysed by anthranilate phosphoribosyltransferase: trpD (HWV07_15765), HWV07_18075.
3. N-(5-Phospho-D-ribosyl)anthranilate <=> 1-(2-Carboxyphenylamino)-1-deoxy-D-ribulose 5-phosphate (R03509, EC 5.3.1.24). Catalysed by phosphoribosylanthranilate isomerase: HWV07_15760.
4. 1-(2-Carboxyphenylamino)-1-deoxy-D-ribulose 5-phosphate <=> Indoleglycerol phosphate. 1-(2-Carboxyphenylamino)-1-deoxy-D-ribulose 5-phosphate <=> Indoleglycerol phosphate + CO2 + H2O (R03508, EC 4.1.1.48). Catalysed by indole-3-glycerol phosphate synthase: HWV07_13675.
5. Indoleglycerol phosphate <=> L-Tryptophan. L-Serine + Indoleglycerol phosphate <=> L-Tryptophan + D-Glyceraldehyde 3-phosphate + H2O (R02722, EC 4.2.1.20). Catalysed by tryptophan synthase alpha chain: HWV07_13665; tryptophan synthase beta chain: trpB (HWV07_00470), trpB (HWV07_13670).

[De novo pyrimidine biosynthesis, glutamine (+ PRPP) => UMP (module M00051, complete in this genome)]
1. L-Glutamine <=> Carbamoyl phosphate. 2 ATP + L-Glutamine + HCO3- + H2O <=> 2 ADP + Orthophosphate + L-Glutamate + Carbamoyl phosphate (R00575, EC 6.3.5.5). Catalysed by carbamoyl-phosphate synthase large subunit: carB (HWV07_17430); carbamoyl-phosphate synthase small subunit: carA (HWV07_18385).
2. Carbamoyl phosphate <=> N-Carbamoyl-L-aspartate. Carbamoyl phosphate + L-Aspartate <=> Orthophosphate + N-Carbamoyl-L-aspartate (R01397, EC 2.1.3.2). Catalysed by aspartate carbamoyltransferase catalytic subunit: pyrB (HWV07_00425); aspartate carbamoyltransferase regulatory subunit: HWV07_00420.
3. N-Carbamoyl-L-aspartate <=> (S)-Dihydroorotate. (S)-Dihydroorotate + H2O <=> N-Carbamoyl-L-aspartate (R01993, EC 3.5.2.3). Catalysed by dihydroorotase: HWV07_10185.
4. (S)-Dihydroorotate <=> Orotate. (S)-Dihydroorotate + Quinone <=> Orotate + Hydroquinone (R01868, EC 1.3.5.2). Catalysed by dihydroorotate dehydrogenase: HWV07_11750.
5. Orotate + 5-Phospho-alpha-D-ribose 1-diphosphate <=> Orotidine 5'-phosphate. Orotidine 5'-phosphate + Diphosphate <=> Orotate + 5-Phospho-alpha-D-ribose 1-diphosphate (R01870, EC 2.4.2.10). Catalysed by orotate phosphoribosyltransferase: HWV07_07695.
6. Orotidine 5'-phosphate <=> UMP. Orotidine 5'-phosphate <=> UMP + CO2 (R00965, EC 4.1.1.23). Catalysed by orotidine-5'-phosphate decarboxylase: pyrF (HWV07_18155).

[Threonine biosynthesis, aspartate => homoserine => threonine (module M00018, complete in this genome)]
1. L-Aspartate <=> 4-Phospho-L-aspartate. ATP + L-Aspartate <=> ADP + 4-Phospho-L-aspartate (R00480, EC 2.7.2.4). Catalysed by aspartate kinase: HWV07_12865.
2. 4-Phospho-L-aspartate <=> L-Aspartate 4-semialdehyde. L-Aspartate 4-semialdehyde + Orthophosphate + NADP+ <=> 4-Phospho-L-aspartate + NADPH + H+ (R02291, EC 1.2.1.11). Catalysed by aspartate-semialdehyde dehydrogenase: asd (HWV07_19020).
3. L-Aspartate 4-semialdehyde <=> L-Homoserine. L-Homoserine + NAD+ <=> L-Aspartate 4-semialdehyde + NADH + H+ (R01773, EC 1.1.1.3). Catalysed by homoserine dehydrogenase: HWV07_09660. Alternatively: L-Homoserine + NADP+ <=> L-Aspartate 4-semialdehyde + NADPH + H+ (R01775, EC 1.1.1.3). Catalysed by homoserine dehydrogenase: HWV07_09660.
4. L-Homoserine <=> O-Phospho-L-homoserine. ATP + L-Homoserine <=> ADP + O-Phospho-L-homoserine (R01771, EC 2.7.1.39). Catalysed by homoserine kinase: HWV07_17540.
5. O-Phospho-L-homoserine <=> L-Threonine. O-Phospho-L-homoserine + H2O <=> L-Threonine + Orthophosphate (R01466, EC 4.2.3.1). Catalysed by threonine synthase: HWV07_05540, HWV07_07865, HWV07_12615, HWV07_13565.

[F420 biosynthesis, archaea (module M00378, complete in this genome)]
1. 5-Amino-6-(1-D-ribitylamino)uracil <=> 5-Amino-5-(4-hydroxybenzyl)-6-(D-ribitylimino)-5,6-dihydrouracil. 5-Amino-6-(1-D-ribitylamino)uracil + L-Tyrosine + S-Adenosyl-L-methionine <=> 5-Amino-5-(4-hydroxybenzyl)-6-(D-ribitylimino)-5,6-dihydrouracil + Iminoglycine + L-Methionine + 5'-Deoxyadenosine (R12161, EC 2.5.1.147). Catalysed by 5-amino-6-(D-ribitylamino)uracil---L-tyrosine 4-hydroxyphenyl transferase: cofH (HWV07_16080).
2. 5-Amino-5-(4-hydroxybenzyl)-6-(D-ribitylimino)-5,6-dihydrouracil <=> 7,8-Didemethyl-8-hydroxy-5-deazariboflavin. 5-Amino-5-(4-hydroxybenzyl)-6-(D-ribitylimino)-5,6-dihydrouracil + S-Adenosyl-L-methionine <=> 7,8-Didemethyl-8-hydroxy-5-deazariboflavin + Ammonia + L-Methionine + 5'-Deoxyadenosine (R12162, EC 4.3.1.32). Catalysed by 7,8-didemethyl-8-hydroxy-5-deazariboflavin synthase: cofG (HWV07_16070).
3. New starting compound: (2S)-2-Phospholactate <=> (2S)-Lactyl-2-diphospho-5'-guanosine. (2S)-2-Phospholactate + GTP <=> (2S)-Lactyl-2-diphospho-5'-guanosine + Diphosphate (R09397, EC 2.7.7.68). Catalysed by 2-phospho-L-lactate/phosphoenolpyruvate guanylyltransferase: cofC (HWV07_16065).
4. (2S)-Lactyl-2-diphospho-5'-guanosine + 7,8-Didemethyl-8-hydroxy-5-deazariboflavin <=> Coenzyme F420-0. 7,8-Didemethyl-8-hydroxy-5-deazariboflavin + (2S)-Lactyl-2-diphospho-5'-guanosine <=> Coenzyme F420-0 + GMP (R09398, EC 2.7.8.28). Catalysed by LPPG:FO 2-phospho-L-lactate transferase: HWV07_19045.
5. Coenzyme F420-0 <=> Coenzyme F420-1. Coenzyme F420-0 + GTP + L-Glutamate <=> Coenzyme F420-1 + GDP + Orthophosphate (R09399, EC 6.3.2.31). Catalysed by coenzyme F420-0:L-glutamate ligase / coenzyme F420-1:gamma-L-glutamate ligase: HWV07_10105.
6. Coenzyme F420-1 <=> Coenzyme F420. Coenzyme F420-1 + GTP + L-Glutamate <=> Coenzyme F420 + GDP + Orthophosphate (R09400, EC 6.3.2.34). Catalysed by coenzyme F420-0:L-glutamate ligase / coenzyme F420-1:gamma-L-glutamate ligase: HWV07_10105.

[Pyrimidine deoxyribonucleotide biosynthesis, UDP => dTTP (module M00938, complete in this genome)]
1. UDP <=> dUDP. Reaction R02018 (HWV07_15745, HWV07_02005, HWV07_07385, HWV07_09355, HWV07_15150, HWV07_19470), as in step 7 of module M00053.
2. dUDP <=> dUTP. Reaction R02331 (ndk), as in step 8 of module M00053.
3. dUTP <=> dUMP. dUTP + H2O <=> dUMP + Diphosphate (R02100, EC 3.6.1.23). Catalysed by dUTP diphosphatase: HWV07_08255.
4. dUMP <=> dTMP. dUMP + 5,10-Methylenetetrahydrofolate <=> Dihydrofolate + dTMP (R02101, EC 2.1.1.45). Catalysed by thymidylate synthase: thyA (HWV07_04580).
5. dTMP <=> dTDP. ATP + dTMP <=> ADP + dTDP (R02094, EC 2.7.4.9). Catalysed by dTMP kinase: HWV07_17230.
6. dTDP <=> dTTP. ATP + dTDP <=> ADP + dTTP (R02093, EC 2.7.4.6). Catalysed by nucleoside-diphosphate kinase: ndk.

[Pentose bisphosphate pathway (nucleoside degradation), archaea, nucleoside/NMP => 3-PGA/glycerone phosphate (module M00968, complete in this genome)]
1. Uridine <=> alpha-D-Ribose 1-phosphate. Uridine + Orthophosphate <=> Uracil + alpha-D-Ribose 1-phosphate (R01876, EC 2.4.2.3). Catalysed by uridine phosphorylase: HWV07_00445.
2. New starting compound: Guanosine <=> alpha-D-Ribose 1-phosphate. Guanosine + Orthophosphate <=> Guanine + alpha-D-Ribose 1-phosphate (R02147, EC 2.4.2.15). Catalysed by guanosine phosphorylase: HWV07_17245.
3. alpha-D-Ribose 1-phosphate <=> D-Ribose 1,5-bisphosphate. alpha-D-Ribose 1-phosphate + ATP <=> D-Ribose 1,5-bisphosphate + ADP (R13089, EC 2.7.1.239). Catalysed by alpha-D-ribose-1-phosphate 5-kinase (ATP): HWV07_17260.
4. New starting compound: AMP <=> D-Ribose 1,5-bisphosphate. Reaction R10836. No gene is listed for this step.
5. New starting compound: CMP <=> D-Ribose 1,5-bisphosphate. Reaction R10837. No gene is listed for this step.
6. New starting compound: UMP <=> D-Ribose 1,5-bisphosphate. Reaction R10838. No gene is listed for this step.
7. D-Ribose 1,5-bisphosphate <=> D-Ribulose 1,5-bisphosphate (R10555, EC 5.3.1.29). Catalysed by ribose 1,5-bisphosphate isomerase: HWV07_10115, HWV07_18135.
8. D-Ribulose 1,5-bisphosphate <=> 3-Phospho-D-glycerate. Reaction R03140. No gene is listed for this step.
9. From the product of step 7: D-Ribulose 1,5-bisphosphate <=> D-Ribulose 1-phosphate. D-Ribulose 1,5-bisphosphate + H2O <=> D-Ribulose 1-phosphate + Orthophosphate (R13090, EC 3.1.3.109). Catalysed by ribulose-1,5-bisphosphate 5-phosphatase: HWV07_02150.
10. D-Ribulose 1-phosphate <=> Glycerone phosphate. D-Ribulose 1-phosphate <=> Glycerone phosphate + Glycolaldehyde (R12696, EC 4.1.2.-). Catalysed by ribulose 1-phosphate aldolase: HWV07_02155.

[Bacterioruberin biosynthesis, archaea, lycopene => bacterioruberin (module M01041, complete in this genome)]
1. Lycopene <=> Dihydroisopentenyldehydrorhodopin. Dimethylallyl diphosphate + Lycopene + H2O <=> Dihydroisopentenyldehydrorhodopin + Diphosphate (R12285, EC 2.5.1.150). Catalysed by lycopene elongase/hydratase (dihydrobisanhydrobacterioruberin-forming): HWV07_18230.
2. Dihydroisopentenyldehydrorhodopin <=> Isopentenyldehydrorhodopin. Dihydroisopentenyldehydrorhodopin + Acceptor <=> Isopentenyldehydrorhodopin + Reduced acceptor (R12708, EC 1.3.99.37). Catalysed by 1-hydroxy-2-isopentenylcarotenoid 3,4-desaturase: crtI (HWV07_18225).
3. Isopentenyldehydrorhodopin <=> Dihydrobisanhydrobacterioruberin. Dimethylallyl diphosphate + Isopentenyldehydrorhodopin + H2O <=> Dihydrobisanhydrobacterioruberin + Diphosphate (R12286, EC 2.5.1.150). Catalysed by lycopene elongase/hydratase (dihydrobisanhydrobacterioruberin-forming): HWV07_18230.
4. Dihydrobisanhydrobacterioruberin <=> Bisanhydrobacterioruberin. Dihydrobisanhydrobacterioruberin + Acceptor <=> Bisanhydrobacterioruberin + Reduced acceptor (R12709, EC 1.3.99.37). Catalysed by 1-hydroxy-2-isopentenylcarotenoid 3,4-desaturase: crtI.
5. Bisanhydrobacterioruberin <=> Monoanhydrobacterioruberin. Monoanhydrobacterioruberin <=> Bisanhydrobacterioruberin + H2O (R12712, EC 4.2.1.161). Catalysed by bisanhydrobacterioruberin hydratase: HWV07_18235.
6. Monoanhydrobacterioruberin <=> Bacterioruberin. Bacterioruberin <=> Monoanhydrobacterioruberin + H2O (R12711, EC 4.2.1.161). Catalysed by bisanhydrobacterioruberin hydratase: HWV07_18235.

[Pyrimidine ribonucleotide biosynthesis, UMP => UDP/UTP,CDP/CTP (module M00052, complete in this genome)]
1. UMP <=> UDP. ATP + UMP <=> ADP + UDP (R00158, EC 2.7.4.22). Catalysed by uridylate kinase: HWV07_16895.
2. UDP <=> UTP. ATP + UDP <=> ADP + UTP (R00156, EC 2.7.4.6). Catalysed by nucleoside-diphosphate kinase: ndk.
3. UTP <=> CTP. ATP + UTP + Ammonia <=> ADP + Orthophosphate + CTP (R00571, EC 6.3.4.2). Catalysed by CTP synthase: pyrG (HWV07_16105). Alternatively: ATP + UTP + L-Glutamine + H2O <=> ADP + Orthophosphate + CTP + L-Glutamate (R00573, EC 6.3.4.2). Catalysed by CTP synthase: pyrG.
4. CTP <=> CDP. ATP + CDP <=> ADP + CTP (R00570, EC 2.7.4.6). Catalysed by nucleoside-diphosphate kinase: ndk.

[Ornithine biosynthesis, mediated by LysW, glutamate => ornithine (module M00763, complete in this genome)]
1. L-Glutamate <=> LysW-L-glutamate. L-Glutamate + alpha-Aminoadipate carrier protein LysW + ATP <=> LysW-L-glutamate + ADP + Orthophosphate (R10929, EC 6.3.2.60). Catalysed by glutamate---[amino group carrier protein] ligase: lysX (HWV07_10855).
2. LysW-L-glutamate <=> LysW-L-glutamyl 5-phosphate. LysW-L-glutamate + ATP <=> LysW-L-glutamyl 5-phosphate + ADP (R10930, EC 2.7.2.19). Catalysed by [amino group carrier protein]-L-2-aminoadipate/L-glutamate 6-kinase: HWV07_10865.
